Reactions with no subsystem in Lactobacillus gasseri (part 1 of 2)
Subsystem of Lactobacillus gasseri MV-22 (Tjmoutinho/Lactobacillus), a genome-scale metabolic model of Lactobacillus gasseri. It holds 241 reactions and 155 genes.

reaction | equation | compartment | EC | gene rule | PMID
rxn00390_c: N-Acyl-L-aspartate amidohydrolase | H2O + N-Acyl-L-aspartate ⇌ L-Aspartate + Carboxylic acid | cytosol | 3.5.1.15 | 559301_._5_._peg_._1158 or 559301_._5_._peg_._169 or 559301_._5_._peg_._1905 | -
rxn12637_c: aminopeptidase | H2O + gly-asp-L ⇌ Glycine + L-Aspartate | cytosol | 3.4.13.18 | 559301_._5_._peg_._304 or 559301_._5_._peg_._1790 | -
rxn12846_c: Gly-Phe aminopeptidase | H2O + Gly-Phe ⇌ Glycine + L-Phenylalanine | cytosol | 3.4.11.2 | 559301_._5_._peg_._304 or 559301_._5_._peg_._1790 | -
rxn12641_c: aminopeptidase | H2O + L-alanylglycine ⇌ Glycine + L-Alanine | cytosol | 3.4.13.18 | 559301_._5_._peg_._304 or 559301_._5_._peg_._1790 | -
rxn12847_c: Gly-Try aminopeptidase | H2O + Gly-Tyr ⇌ Glycine + L-Tyrosine | cytosol | 3.4.11.2 | 559301_._5_._peg_._304 or 559301_._5_._peg_._1790 | -
rxn12646_c: aminopeptidase | H2O + Gly-Gln ⇌ Glycine + L-Glutamine | cytosol | 3.4.13.18 | 559301_._5_._peg_._304 or 559301_._5_._peg_._1790 | -
rxn12844_c: Gly-Cys aminopeptidase | H2O + Gly-Cys ⇌ Glycine + L-Cysteine | cytosol | 3.4.11.2 | 559301_._5_._peg_._304 or 559301_._5_._peg_._1790 | -
rxn12634_c: methionyl aminopeptidase | H2O + gly-glu-L ⇌ L-Glutamate + Glycine | cytosol | - | 559301_._5_._peg_._304 or 559301_._5_._peg_._1790 | -
rxn01210_c: 10-Formyltetrahydrofolate:L-glutamate ligase (ADP-forming) | ATP + L-Glutamate + 10-Formyltetrahydrofolate → ADP + Phosphate + H+ + 10-Formyl-THF-L-glutamate | cytosol | 6.3.2.12, 6.3.2.17 | 559301_._5_._peg_._528 and 559301_._5_._peg_._528 | -
rxn12640_c: methionyl aminopeptidase | H2O + ala-L-glu-L ⇌ L-Glutamate + L-Alanine | cytosol | - | 559301_._5_._peg_._304 or 559301_._5_._peg_._1790 | -
rxn02339_c: 4-Hydroxy-L-glutamate:2-oxoglutarate aminotransferase | 2-Oxoglutarate + 4-Hydroxy-L-glutamate ⇌ L-Glutamate + 4-Hydroxy-2-oxoglutarate | cytosol | 2.6.1.23 | 559301_._5_._peg_._568 | -
rxn00181_c: ATP:L-glutamate 1-phosphotransferase | ATP + L-Glutamate + H+ ⇌ ADP + L-Glutamyl 1-phosphate | cytosol | 2.7.2.13 | 559301_._5_._peg_._1846 | -
bio1: GramPositiveBiomass auto biomass | 41.2914 ATP + 0.00793966 NAD + 0.00793966 NADP + 0.00793966 CoA + 0.00793966 FAD + 0.00793966 Pyridoxal phosphate + 0.00793966 S-Adenosyl-L-methionine + 0.261005 L-Glutamate + 0.00793966 Heme + 0.00793966 Mn2+ + 0.409331 Glycine + 0.00793966 Zn2+ + 0.267561 L-Alanine + 0.0424026 GTP + 0.323695 L-Lysine + 0.148326 L-Aspartate + 0.00793966 GSH + 0.00793966 Sulfate + 0.193398 L-Arginine + 0.0261242 CTP + 0.261005 L-Glutamine + 0.216753 L-Serine + 0.00793966 TPP + 0.00793966 Cu2+ + 0.113498 L-Methionine + 0.0282247 UTP + 0.00793966 Ca2+ + 0.0544956 L-Tryptophan + 0.176189 L-Phenylalanine + 41.257 H+ + 0.11104 L-Tyrosine + 0.056954 L-Cysteine + 0.00793966 Tetrahydrofolate + 0.00793966 Cl- + 0.34746 L-Leucine + 0.0174704 dATP + 0.00793966 Putrescine + 0.0819482 L-Histidine + 0.161028 L-Proline + 0.148326 L-Asparagine + 0.00793966 Co2+ + 0.307716 L-Valine + 0.186842 L-Threonine + 0.00793966 Calomide + 0.00793966 10-Formyltetrahydrofolate + 0.00793966 K+ + 0.00793966 Riboflavin + 0.00940714 dGTP + 0.00793966 Mg + 0.00793966 Spermidine + 0.270429 L-Isoleucine + 0.00793966 5-Methyltetrahydrofolate + 0.00940714 dCTP + 0.0174704 TTP + 0.00793966 Siroheme + 0.00180606 Bactoprenyl diphosphate + 0.00793966 Fe2+ + 0.00793966 fe3 + 0.00180606 tcam + 0.00793966 ACP + 0.00793966 2-Demethylmenaquinone 8 + 0.00793966 Menaquinone 8 + 0.00858713 phosphatidylethanolamine dioctadecanoyl + 0.00858713 Phosphatidylglycerol dioctadecanoyl + 0.00793966 Ubiquinone-8 + 0.00180606 Peptidoglycan polymer (n subunits) + 0.00180606 glycerol teichoic acid (n=45), linked, unsubstituted + 0.00180606 glycerol teichoic acid (n=45), linked, D-ala substituted + 0.00180606 glycerol teichoic acid (n=45), linked, glucose substituted + 0.00858713 Diisoheptadecanoylphosphatidylethanolamine + 0.00858713 Dianteisoheptadecanoylphosphatidylethanolamine + 0.00858713 Diisoheptadecanoylphosphatidylglycerol + 0.00858713 Dianteisoheptadecanoylphosphatidylglycerol + 0.00180606 Stearoyllipoteichoic acid (n=24), linked, unsubstituted + 0.00180606 Isoheptadecanoyllipoteichoic acid (n=24), linked, unsubstituted + 0.00180606 Anteisoheptadecanoyllipoteichoic acid (n=24), linked, unsubstituted + 0.00180606 Stearoyllipoteichoic acid (n=24), linked, glucose substituted + 0.00180606 Isoheptadecanoyllipoteichoic acid (n=24), linked, glucose substituted + 0.00180606 Anteisoheptadecanoyllipoteichoic acid (n=24), linked, glucose substituted + 0.00180606 Stearoyllipoteichoic acid (n=24), linked, N-acetyl-D-glucosamine + 0.00180606 Isoheptadecanoyllipoteichoic acid (n=24), linked, N-acetyl-D-glucosamine + 0.00180606 Anteisoheptadecanoyllipoteichoic acid (n=24), linked, N-acetyl-D-glucosamine + 0.00180606 Stearoyllipoteichoic acid (n=24), linked, D-alanine substituted + 0.00180606 Isoheptadecanoyllipoteichoic acid (n=24), linked, D-alanine substituted + 0.00180606 Anteisoheptadecanoyllipoteichoic acid (n=24), linked, D-alanine substituted + 0.00858713 Stearoylcardiolipin (B. subtilis) + 0.00858713 Isoheptadecanoylcardiolipin (B. subtilis) + 0.00858713 Anteisoheptadecanoylcardiolipin (B. subtilis) + Protein biosynthesis + DNA replication + RNA transcription → 45.354 H2O + 41.257 ADP + 41.2491 Phosphate + 0.184901 PPi + 0.00793966 Dimethylbenzimidazole + 0.00793966 Cobinamide + Biomass + 0.00793966 apo-ACP + 0.00722423 Peptidoglycan polymer (n-1 subunits) | cytosol | - | - | -
rxn10199_c: Peptidoglycan subunit synthesis | Undecaprenyl-diphospho-N-acetylmuramoyl--N-acetylglucosamine-L-ala-D-glu-meso-2-6-diaminopimeloyl-D-ala-D-ala + Peptidoglycan polymer (n-1 subunits) ⇌ Bactoprenyl diphosphate + Peptidoglycan polymer (n subunits) | cytosol | - | 559301_._5_._peg_._110 or 559301_._5_._peg_._643 or 559301_._5_._peg_._925 | -
rxn10196_c: Teichoic acid (D-alanine substituted) export | Prenol-45n teichoic acid-alanine substituted + Peptidoglycan polymer (n-1 subunits) → H+ + Undecaprenylphosphate + glycerol teichoic acid (n=45), linked, D-ala substituted | cytosol | 3.6.3.40 | - | -
rxn10194_c: Teichoic acid (unsubstituted) export | Prenol-45n teichoic acid + Peptidoglycan polymer (n-1 subunits) → H+ + Undecaprenylphosphate + glycerol teichoic acid (n=45), linked, unsubstituted | cytosol | 3.6.3.40 | - | -
rxn10195_c: Teichoic acid (glucose substituted) export | Prenol-45n teichoic acid-glucose substituted + Peptidoglycan polymer (n-1 subunits) → H+ + Undecaprenylphosphate + glycerol teichoic acid (n=45), linked, glucose substituted | cytosol | 3.6.3.40 | - | -
rxn12644_c: methionyl aminopeptidase | H2O + ala-L-Thr-L ⇌ L-Alanine + L-Threonine | cytosol | - | 559301_._5_._peg_._304 or 559301_._5_._peg_._1790 | -
rxn12639_c: aminopeptidase | H2O + Ala-Gln ⇌ L-Alanine + L-Glutamine | cytosol | 3.4.13.18 | 559301_._5_._peg_._304 or 559301_._5_._peg_._1790 | -
rxn12633_c: aminopeptidase | H2O + ala-L-asp-L ⇌ L-Alanine + L-Aspartate | cytosol | 3.4.13.18 | 559301_._5_._peg_._304 or 559301_._5_._peg_._1790 | -
rxn12642_c: aminopeptidase | H2O + Ala-His ⇌ L-Alanine + L-Histidine | cytosol | 3.4.13.18 | 559301_._5_._peg_._304 or 559301_._5_._peg_._1790 | -
rxn12636_c: methionyl aminopeptidase | H2O + H+ + met-L-ala-L ⇌ L-Alanine + L-Methionine | cytosol | - | 559301_._5_._peg_._304 or 559301_._5_._peg_._1790 | -
rxn12635_c: aminopeptidase | H2O + Gly-Met ⇌ Glycine + L-Methionine | cytosol | 3.4.13.18 | 559301_._5_._peg_._304 or 559301_._5_._peg_._1790 | -
rxn12845_c: Gly-Leu aminopeptidase | H2O + Gly-Leu ⇌ Glycine + L-Leucine | cytosol | 3.4.11.2 | 559301_._5_._peg_._304 or 559301_._5_._peg_._1790 | -
rxn03094_c: Glycodeoxycholate amidohydrolase | H2O + Glycodeoxycholate ⇌ Glycine + Deoxycholate | cytosol | 3.5.1.24 | 559301_._5_._peg_._674 | -
rxn12645_c: methionyl aminopeptidase | H2O + gly-asn-L ⇌ Glycine + L-Asparagine | cytosol | - | 559301_._5_._peg_._304 or 559301_._5_._peg_._1790 | -
rxn03095_c: Taurodeoxycholate amidohydrolase | H2O + Taurodeoxycholate ⇌ Taurine + Deoxycholate | cytosol | 3.5.1.24 | 559301_._5_._peg_._674 | -
rxn09310_c: thiazole phosphate synthesis | ATP + L-Tyrosine + L-Cysteine + 1-deoxy-D-xylulose5-phosphate → H2O + CO2 + PPi + AMP + L-Alanine + 2 H+ + 4-Methyl-5--2-phosphoethyl-thiazole + 4-Hydroxy-benzylalcohol | cytosol | - | 559301_._5_._peg_._500 | -
rxn06062_c: O-Acylcarnitine acylhydrolase | H2O + O-Acylcarnitine ⇌ Carboxylic acid + H+ + Carnitine | cytosol | 3.1.1.28 | 559301_._5_._peg_._970 | -
rxn07056_c: rxn07056 | H2O + Amide ⇌ NH3 + Carboxylic acid | cytosol | 3.5.1.1, 3.5.1.12, 3.5.1.19 | 559301_._5_._peg_._40 or 559301_._5_._peg_._844 | -
rxn10297_c: isohexadecanoyl-lipoteichoic acid synthesis (n=24), linked, unsubstituted | 24 CDPglycerol + Diglucosyl-1,2 diisohexadecanoylglycerol ⇌ 24 CMP + 24 H+ + Isohexadecanoyllipoteichoic acid (n=24), linked, unsubstituted | cytosol | 2.7.8.12 | 559301_._5_._peg_._679 | -
rxn10324_c: isohexadecanoyl-lipoteichoic acid synthesis (n=24), unlinked, D-alanine substituted | 24 ATP + 24 D-Alanine + Isohexadecanoyllipoteichoic acid (n=24), linked, unsubstituted → 24 PPi + 24 AMP + 48 H+ + Isohexadecanoyllipoteichoic acid (n=24), linked, D-alanine substituted | cytosol | - | 559301_._5_._peg_._1361 or 559301_._5_._peg_._1362 | -
rxn10306_c: isohexadecanoyl-lipoteichoic acid synthesis (n=24), linked, glucose substituted | 24 UDP-glucose + Isohexadecanoyllipoteichoic acid (n=24), linked, unsubstituted ⇌ 24 UDP + Isohexadecanoyllipoteichoic acid (n=24), linked, glucose substituted | cytosol | 2.4.1.52 | 559301_._5_._peg_._686 | -
rxn02632_c: (S,S)-Butane-2,3-diol:NAD+ oxidoreductase | NAD + (S,S)-2,3-Butanediol ⇌ NADH + H+ + (S)-Acetoin | cytosol | - | 559301_._5_._peg_._1167 | -
rxn13783_c: DNA replication | → DNA replication | cytosol | - | (559301_._5_._peg_._1131 or 559301_._5_._peg_._1132 or 559301_._5_._peg_._1567 or 559301_._5_._peg_._1679) and 559301_._5_._peg_._1138 and 559301_._5_._peg_._1139 and 559301_._5_._peg_._1250 and 559301_._5_._peg_._1256 and 559301_._5_._peg_._1535 and 559301_._5_._peg_._1558 and 559301_._5_._peg_._1802 and 559301_._5_._peg_._1852 and 559301_._5_._peg_._481 and 559301_._5_._peg_._609 and 559301_._5_._peg_._673 and 559301_._5_._peg_._85 and 559301_._5_._peg_._86 and 559301_._5_._peg_._893 and 559301_._5_._peg_._895 and 559301_._5_._peg_._896 and 559301_._5_._peg_._899 and 559301_._5_._peg_._900 | -
rxn00771_c: ATP:D-ribose-5-phosphate 1-phosphotransferase | ATP + H+ + ribose-5-phosphate ⇌ ADP + Ribose 1,5-bisphosphate | cytosol | 2.7.1.18 | 559301_._5_._peg_._555 | -
rxn10225_c: isohexadecanoyl-phosphatidate cytidylyltransferase | CTP + 1,2-diisohexadecanoyl-sn-glycerol 3-phosphate ⇌ PPi + H+ + CDP-1,2-diisohexadecanoylglycerol | cytosol | 2.7.7.41 | 559301_._5_._peg_._1397 | -
rxn10264_c: isohexadecanoyl-CDPdiacylglycerol:sn-glycerol-3-phosphate 3-phosphatidyltransferase | Glycerol-3-phosphate + CDP-1,2-diisohexadecanoylglycerol ⇌ CMP + Diisohexadecanoylphosphatidylglycerophosphate | cytosol | 2.7.8.5 | 559301_._5_._peg_._960 | -
rxn03463_c: rxn03463 | CMP-N-acetylneuraminate + GT1a ⇌ CMP + H+ + GQ1 | cytosol | 2.4.99.8 | 559301_._5_._peg_._1797 | -
rxn03465_c: Acylneuraminyl hydrolase | Neu5Ac + GT1b ⇌ H2O + GQ1 | cytosol | 3.2.1.18 | 559301_._5_._peg_._1819 | -
rxn05814_c: ATP:nucleoside-phosphate phosphotransferase | ATP + Nucleoside phosphate ⇌ ADP + NDP | cytosol | 2.7.4.4 | 559301_._5_._peg_._1800 | -
rxn08308_c: CDP-diacylglycerol synthetase (n-C14:1) | CTP + 1,2-ditetradec-7-enoyl-sn-glycerol 3-phosphate ⇌ PPi + H+ + CDP-1,2-ditetradec-7-enoylglycerol | cytosol | 2.7.7.41 | 559301_._5_._peg_._1397 | -
rxn09110_c: Phosphatidylglycerol synthase (n-C14:1) | Glycerol-3-phosphate + CDP-1,2-ditetradec-7-enoylglycerol ⇌ CMP + Phosphatidylglycerophosphate ditetradec-7-enoyl | cytosol | 2.7.8.5 | 559301_._5_._peg_._960 | -
rxn08669_c: Glycerophosphodiester phosphodiesterase (Glycerophosphoglycerol) | H2O + Glycerophosphoglycerol ⇌ H+ + Glycerol-3-phosphate + Glycerol | cytosol | 3.1.4.46 | 559301_._5_._peg_._451 or 559301_._5_._peg_._923 | -
rxn10262_c: isopentadecanoyl-CDPdiacylglycerol:sn-glycerol-3-phosphate 3-phosphatidyltransferase | Glycerol-3-phosphate + CDP-1,2-diisopentadecanoylglycerol ⇌ CMP + Diisopentadecanoylphosphatidylglycerophosphate | cytosol | 2.7.8.5 | 559301_._5_._peg_._960 | -
rxn10263_c: anteisopentadecanoyl-CDPdiacylglycerol:sn-glycerol-3-phosphate 3-phosphatidyltransferase | Glycerol-3-phosphate + CDP-1,2-dianteisopentadecanoylglycerol ⇌ CMP + Dianteisopentadecanoylphosphatidylglycerophosphate | cytosol | 2.7.8.5 | 559301_._5_._peg_._960 | -
rxn09111_c: Phosphatidylglycerol synthase (n-C16:0) | Glycerol-3-phosphate + CDP-1,2-dihexadecanoylglycerol ⇌ CMP + Phosphatidylglycerophosphate dihexadecanoyl | cytosol | 2.7.8.5 | 559301_._5_._peg_._960 | -
rxn09114_c: Phosphatidylglycerol synthase (n-C18:1) | Glycerol-3-phosphate + CDP-1,2-dioctadec-11-enoylglycerol ⇌ CMP + Phosphatidylglycerophosphate dioctadec-11-enoyl | cytosol | 2.7.8.5 | 559301_._5_._peg_._960 | -
rxn09113_c: Phosphatidylglycerol synthase (n-C18:0) | Glycerol-3-phosphate + CDP-1,2-dioctadecanoylglycerol ⇌ CMP + Phosphatidylglycerophosphate dioctadecanoyl | cytosol | 2.7.8.5 | 559301_._5_._peg_._960 | -
rxn10260_c: anteisoheptadecanoyl-CDPdiacylglycerol:sn-glycerol-3-phosphate 3-phosphatidyltransferase | Glycerol-3-phosphate + CDP-1,2-dianteisoheptadecanoylglycerol ⇌ CMP + Dianteisoheptadecanoylphosphatidylglycerophosphate | cytosol | 2.7.8.5 | 559301_._5_._peg_._960 | -
rxn10266_c: anteisoheptadecanoyl-Phosphatidylglycerophosphate phosphohydrolase | H2O + Dianteisoheptadecanoylphosphatidylglycerophosphate → Phosphate + H+ + Dianteisoheptadecanoylphosphatidylglycerol | cytosol | 3.1.3.27 | - | -
rxn10338_c: anteisoheptadecanoyl-cardiolipin synthase | 2 Dianteisoheptadecanoylphosphatidylglycerol → Glycerol + Anteisoheptadecanoylcardiolipin (B. subtilis) | cytosol | - | - | -
rxn09109_c: Phosphatidylglycerol synthase (n-C14:0) | Glycerol-3-phosphate + CDP-1,2-ditetradecanoylglycerol ⇌ CMP + Phosphatidylglycerophosphate ditetradecanoyl | cytosol | 2.7.8.5 | 559301_._5_._peg_._960 | -
rxn10259_c: isoheptadecanoyl-CDPdiacylglycerol:sn-glycerol-3-phosphate 3-phosphatidyltransferase | Glycerol-3-phosphate + CDP-1,2-diisoheptadecanoylglycerol ⇌ CMP + Diisoheptadecanoylphosphatidylglycerophosphate | cytosol | 2.7.8.5 | 559301_._5_._peg_._960 | -
rxn10265_c: isoheptadecanoyl-Phosphatidylglycerophosphate phosphohydrolase | H2O + Diisoheptadecanoylphosphatidylglycerophosphate → Phosphate + H+ + Diisoheptadecanoylphosphatidylglycerol | cytosol | 3.1.3.27 | - | -
rxn10337_c: isoheptadecanoyl-cardiolipin synthase | 2 Diisoheptadecanoylphosphatidylglycerol → Glycerol + Isoheptadecanoylcardiolipin (B. subtilis) | cytosol | - | - | -
rxn10261_c: isotetradecanoyl-CDPdiacylglycerol:sn-glycerol-3-phosphate 3-phosphatidyltransferase | Glycerol-3-phosphate + CDP-1,2-diisotetradecanoylglycerol ⇌ CMP + Diisotetradecanoylphosphatidylglycerophosphate | cytosol | 2.7.8.5 | 559301_._5_._peg_._960 | -
rxn09108_c: Phosphatidylglycerol synthase (n-C12:0) | Glycerol-3-phosphate + CDP-1,2-didodecanoylglycerol ⇌ CMP + Phosphatidylglycerophosphate didodecanoyl | cytosol | 2.7.8.5 | 559301_._5_._peg_._960 | -
rxn09112_c: Phosphatidylglycerol synthase (n-C16:1) | Glycerol-3-phosphate + CDP-1,2-dihexadec-9-enoylglycerol ⇌ CMP + Phosphatidylglycerophosphate dihexadec-9-enoyl | cytosol | 2.7.8.5 | 559301_._5_._peg_._960 | -
rxn08822_c: Lysophospholipase L2 (2-acylglycerophosphotidate, n-C18:0) | 2 H+ + Glycerol-3-phosphate + ocdca → H2O + 2-octadecanoyl-sn-glycerol 3-phosphate | cytosol | 3.1.1.5 | - | -
rxn09128_c: Phospholipase A1 (phosphatidate, n-C18:0) (periplasm) | H+ + ocdca + 2-octadecanoyl-sn-glycerol 3-phosphate → H2O + 1,2-dioctadecanoyl-sn-glycerol 3-phosphate | cytosol | 3.1.1.32 | - | -
rxn08311_c: CDP-diacylglycerol synthetase (n-C18:0) | CTP + 1,2-dioctadecanoyl-sn-glycerol 3-phosphate ⇌ PPi + H+ + CDP-1,2-dioctadecanoylglycerol | cytosol | 2.7.7.41 | 559301_._5_._peg_._1397 | -
rxn08299_c: diacylglycerol kinase (n-C18:0) | ADP + 1,2-dioctadecanoyl-sn-glycerol 3-phosphate → ATP + 1,2-Diacyl-sn-glycerol dioctadecanoyl | cytosol | 2.7.1.107 | - | -
rxn10282_c: stearoyl-UDP-glucosyltransferase (monoglucosyl) | UDP-glucose + 1,2-Diacyl-sn-glycerol dioctadecanoyl → UDP + Monoglucosyl-1,2 distearoylglycerol | cytosol | - | - | -
rxn10273_c: stearoyl-UDP-glucosyltransferase (diglucosyl) | UDP-glucose + Monoglucosyl-1,2 distearoylglycerol → UDP + Diglucosyl-1,2 distearoylglycerol | cytosol | - | - | -
rxn10291_c: stearoyl-lipoteichoic acid synthesis (n=24), linked, unsubstituted | 24 CDPglycerol + Diglucosyl-1,2 distearoylglycerol ⇌ 24 CMP + 24 H+ + Stearoyllipoteichoic acid (n=24), linked, unsubstituted | cytosol | 2.7.8.12 | 559301_._5_._peg_._679 | -
rxn10300_c: stearoyl-lipoteichoic acid synthesis (n=24), linked, glucose substituted | 24 UDP-glucose + Stearoyllipoteichoic acid (n=24), linked, unsubstituted ⇌ 24 UDP + Stearoyllipoteichoic acid (n=24), linked, glucose substituted | cytosol | 2.4.1.52 | 559301_._5_._peg_._686 | -
rxn10318_c: stearoyl-lipoteichoic acid synthesis (n=24), unlinked, D-alanine substituted | 24 ATP + 24 D-Alanine + Stearoyllipoteichoic acid (n=24), linked, unsubstituted → 24 PPi + 24 AMP + 48 H+ + Stearoyllipoteichoic acid (n=24), linked, D-alanine substituted | cytosol | - | 559301_._5_._peg_._1361 or 559301_._5_._peg_._1362 | -
rxn10309_c: stearoyl-lipoteichoic acid synthesis (n=24), linked, N-acetylglucosamine substituted | 24 UDP-N-acetylglucosamine + Stearoyllipoteichoic acid (n=24), linked, unsubstituted → 24 UDP + Stearoyllipoteichoic acid (n=24), linked, N-acetyl-D-glucosamine | cytosol | 2.7.8.- | - | -
rxn10206_c: anteisoheptadecanoyl-glycerol-3-phosphate O-acyltransferase | Glycerol-3-phosphate + fa12coa → CoA + 1-anteisoheptadecanoyl-sn-glycerol 3-phosphate | cytosol | 2.3.1.15 | - | -
rxn10215_c: anteisoheptadecanoyl-1-acylglycerol-3-phosphate O-acyltransferase | fa12coa + 1-anteisoheptadecanoyl-sn-glycerol 3-phosphate → CoA + H+ + 1,2-dianteisoheptadecanoyl-sn-glycerol 3-phosphate | cytosol | 2.3.1.51 | - | -
rxn10221_c: anteisoheptadecanoyl-phosphatidate cytidylyltransferase | CTP + 1,2-dianteisoheptadecanoyl-sn-glycerol 3-phosphate ⇌ PPi + H+ + CDP-1,2-dianteisoheptadecanoylglycerol | cytosol | 2.7.7.41 | 559301_._5_._peg_._1397 | -
rxn10227_c: anteisoheptadecanoyl-CDPdiacylglycerol-serine O-phosphatidyltransferase | L-Serine + CDP-1,2-dianteisoheptadecanoylglycerol → CMP + 2 H+ + Dianteisoheptadecanoylphosphatidylserine | cytosol | 2.7.8.8 | - | -
rxn10233_c: anteisoheptadecanoyl-phosphatidylserine decarboxylase | 2 H+ + Dianteisoheptadecanoylphosphatidylserine → CO2 + Dianteisoheptadecanoylphosphatidylethanolamine | cytosol | 4.1.1.65 | - | -
rxn10254_c: anteisoheptadecanoyl-Diacylglycerol kinase | ADP + 1,2-dianteisoheptadecanoyl-sn-glycerol 3-phosphate → ATP + 1,2-Dianteisoheptadecanoyl-sn-glycerol | cytosol | 2.7.1.107 | - | -
rxn10284_c: anteisoheptadecanoyl-UDP-glucosyltransferase (monoglucosyl) | UDP-glucose + 1,2-Dianteisoheptadecanoyl-sn-glycerol → UDP + Monoglucosyl-1,2 dianteisoheptadecanoylglycerol | cytosol | - | - | -
rxn10275_c: anteisoheptadecanoyl-UDP-glucosyltransferase (diglucosyl) | UDP-glucose + Monoglucosyl-1,2 dianteisoheptadecanoylglycerol → UDP + Diglucosyl-1,2 dianteisoheptadecanoylglycerol | cytosol | - | - | -
rxn10293_c: anteisoheptadecanoyl-lipoteichoic acid synthesis (n=24), linked, unsubstituted | 24 CDPglycerol + Diglucosyl-1,2 dianteisoheptadecanoylglycerol ⇌ 24 CMP + 24 H+ + Anteisoheptadecanoyllipoteichoic acid (n=24), linked, unsubstituted | cytosol | 2.7.8.12 | 559301_._5_._peg_._679 | -
rxn10302_c: anteisoheptadecanoyl-lipoteichoic acid synthesis (n=24), linked, glucose substituted | 24 UDP-glucose + Anteisoheptadecanoyllipoteichoic acid (n=24), linked, unsubstituted ⇌ 24 UDP + Anteisoheptadecanoyllipoteichoic acid (n=24), linked, glucose substituted | cytosol | 2.4.1.52 | 559301_._5_._peg_._686 | -
rxn10320_c: anteisoheptadecanoyl-lipoteichoic acid synthesis (n=24), unlinked, D-alanine substituted | 24 ATP + 24 D-Alanine + Anteisoheptadecanoyllipoteichoic acid (n=24), linked, unsubstituted → 24 PPi + 24 AMP + 48 H+ + Anteisoheptadecanoyllipoteichoic acid (n=24), linked, D-alanine substituted | cytosol | - | 559301_._5_._peg_._1361 or 559301_._5_._peg_._1362 | -
rxn10311_c: anteisoheptadecanoyl-lipoteichoic acid synthesis (n=24), linked, N-acetylglucosamine substituted | 24 UDP-N-acetylglucosamine + Anteisoheptadecanoyllipoteichoic acid (n=24), linked, unsubstituted → 24 UDP + Anteisoheptadecanoyllipoteichoic acid (n=24), linked, N-acetyl-D-glucosamine | cytosol | 2.7.8.- | - | -
rxn10205_c: isoheptadecanoyl-glycerol-3-phosphate O-acyltransferase | Glycerol-3-phosphate + fa11coa → CoA + 1-isoheptadecanoyl-sn-glycerol 3-phosphate | cytosol | 2.3.1.15 | - | -
rxn10214_c: isoheptadecanoyl-1-acylglycerol-3-phosphate O-acyltransferase | fa11coa + 1-isoheptadecanoyl-sn-glycerol 3-phosphate → CoA + H+ + 1,2-diisoheptadecanoyl-sn-glycerol 3-phosphate | cytosol | 2.3.1.51 | - | -
rxn10220_c: isoheptadecanoyl-phosphatidate cytidylyltransferase | CTP + 1,2-diisoheptadecanoyl-sn-glycerol 3-phosphate ⇌ PPi + H+ + CDP-1,2-diisoheptadecanoylglycerol | cytosol | 2.7.7.41 | 559301_._5_._peg_._1397 | -
rxn10226_c: isoheptadecanoyl-CDPdiacylglycerol-serine O-phosphatidyltransferase | L-Serine + CDP-1,2-diisoheptadecanoylglycerol → CMP + 2 H+ + Diisoheptadecanoylphosphatidylserine | cytosol | 2.7.8.8 | - | -
rxn10232_c: isoheptadecanoyl-phosphatidylserine decarboxylase | 2 H+ + Diisoheptadecanoylphosphatidylserine → CO2 + Diisoheptadecanoylphosphatidylethanolamine | cytosol | 4.1.1.65 | - | -
rxn10238_c: isoheptadecanoyl-phosphatidic acid phosphatase | H2O + 1,2-diisoheptadecanoyl-sn-glycerol 3-phosphate → Phosphate + H+ + 1,2-Diisoheptadecanoyl-sn-glycerol | cytosol | 3.1.3.4 | - | -
rxn10283_c: isoheptadecanoyl-UDP-glucosyltransferase (monoglucosyl) | UDP-glucose + 1,2-Diisoheptadecanoyl-sn-glycerol → UDP + Monoglucosyl-1,2 diisoheptadecanoylglycerol | cytosol | - | - | -
rxn10274_c: isoheptadecanoyl-UDP-glucosyltransferase (diglucosyl) | UDP-glucose + Monoglucosyl-1,2 diisoheptadecanoylglycerol → UDP + Diglucosyl-1,2 diisoheptadecanoylglycerol | cytosol | - | - | -
rxn10292_c: isoheptadecanoyl-lipoteichoic acid synthesis (n=24), linked, unsubstituted | 24 CDPglycerol + Diglucosyl-1,2 diisoheptadecanoylglycerol ⇌ 24 CMP + 24 H+ + Isoheptadecanoyllipoteichoic acid (n=24), linked, unsubstituted | cytosol | 2.7.8.12 | 559301_._5_._peg_._679 | -
rxn10301_c: isoheptadecanoyl-lipoteichoic acid synthesis (n=24), linked, glucose substituted | 24 UDP-glucose + Isoheptadecanoyllipoteichoic acid (n=24), linked, unsubstituted ⇌ 24 UDP + Isoheptadecanoyllipoteichoic acid (n=24), linked, glucose substituted | cytosol | 2.4.1.52 | 559301_._5_._peg_._686 | -
rxn10319_c: isoheptadecanoyl-lipoteichoic acid synthesis (n=24), unlinked, D-alanine substituted | 24 ATP + 24 D-Alanine + Isoheptadecanoyllipoteichoic acid (n=24), linked, unsubstituted → 24 PPi + 24 AMP + 48 H+ + Isoheptadecanoyllipoteichoic acid (n=24), linked, D-alanine substituted | cytosol | - | 559301_._5_._peg_._1361 or 559301_._5_._peg_._1362 | -
rxn10310_c: isoheptadecanoyl-lipoteichoic acid synthesis (n=24), linked, N-acetylglucosamine substituted | 24 UDP-N-acetylglucosamine + Isoheptadecanoyllipoteichoic acid (n=24), linked, unsubstituted → 24 UDP + Isoheptadecanoyllipoteichoic acid (n=24), linked, N-acetyl-D-glucosamine | cytosol | 2.7.8.- | - | -
rxn08971_c: NADH dehydrogenase (menaquinone-8 & 0 protons) | NADH + H+ + Menaquinone 8 → NAD + Menaquinol 8 | cytosol | 1.6.5.3 | 559301_._5_._peg_._157 | -
rxn08976_c: quinone reductase | NADH + H+ + 2-Demethylmenaquinone 8 ⇌ NAD + 2-Demethylmenaquinol 8 | cytosol | 1.6.5.2, 1.6.5.3 | 559301_._5_._peg_._157 | -
rxn03509_c: 2-Aryl-2-methylmalonate carboxy-lyase | H+ + 2-Aryl-2-methylmalonate ⇌ CO2 + 2-Arylpropionate | cytosol | 4.1.1.76 | 559301_._5_._peg_._1050 | -
rxn02703_c: ATP:sedoheptulose 1-phosphotransferase | ATP + Volemulose ⇌ ADP + Sedoheptulose 1-phosphate | cytosol | 2.7.1.3 | 559301_._5_._peg_._1476 | -
rxn08521_c: reduced-riboflavin:NAD+ oxidoreductase | NADH + 2 H+ + Riboflavin ⇌ NAD + Reduced riboflavin | cytosol | 1.5.1.30, 1.5.1.41 | 559301_._5_._peg_._1794 | -
rxn10060_c: NAD kinase (dTTP) | NAD + TTP ⇌ NADP + H+ + dTDP | cytosol | 2.7.1.23 | 559301_._5_._peg_._974 | -
rxn12638_c: methionyl aminopeptidase | H2O + gly-pro-L → Glycine + L-Proline | cytosol | - | 559301_._5_._peg_._304 or 559301_._5_._peg_._1790 | -
rxn10222_c: isotetradecanoyl-phosphatidate cytidylyltransferase | CTP + 1,2-diisotetradecanoyl-sn-glycerol 3-phosphate ⇌ PPi + H+ + CDP-1,2-diisotetradecanoylglycerol | cytosol | 2.7.7.41 | 559301_._5_._peg_._1397 | -
rxn08792_c: lactate oxidation | L-Lactate + Ubiquinone-8 → Pyruvate + Ubiquinol-8 | cytosol | 1.1.2.3 | 559301_._5_._peg_._1071 or 559301_._5_._peg_._1099 or 559301_._5_._peg_._692 | -
rxn01804_c: Citramalyl-CoA hydro-lyase | Citramalyl-CoA ⇌ H2O + Itaconyl-CoA | cytosol | 4.2.1.56 | 559301_._5_._peg_._34 | -
rxn03848_c: Biuret amidohydrolase | H2O + H+ + Biuret ⇌ CO2 + NH3 + Urea | cytosol | 3.5.1.84 | 559301_._5_._peg_._491 | -
rxn03406_c: Undecaprenyl-diphospho-N-acetylmuramoyl-(N-acetylglucosamine)- | ATP + NH3 + Undecaprenyl-diphospho-N-acetylmuramoyl-(N-acetylglucosamine)-L-alanyl-D-glutamyl-L-lysyl-D-alanyl-D-alanine → ADP + Phosphate + H+ + Undecaprenyl-diphospho-N-acetylmuramoyl-(N-acetylglucosamine)-L-alanyl-D-glutaminyl-L-lysyl-D-alanyl-D-alanine | cytosol | 6.3.1.2 | 559301_._5_._peg_._1002 | -
rxn09562_c: guanylate kinase (GMP:dATP) | H+ + dATP + GMP ⇌ GDP + dADP | cytosol | - | 559301_._5_._peg_._1800 | -
rxn03282_c: rxn03282 | NAD + 5beta-Cholestane-3alpha,7alpha,26-triol ⇌ NADH + H+ + 3alpha,7alpha-Dihydroxy-5beta-cholestan-26-al | cytosol | 1.1.1.1 | 559301_._5_._peg_._913 | -
rxn01259_c: Isomaltose 6-alpha-D-glucanohydrolase | H2O + Brachiose → 2 D-Glucose | cytosol | 3.2.1.10 | 559301_._5_._peg_._1456 | -
rxn08934_c: Maltodextrin glucosidase (maltopentaose) | H2O + Maltopentaose ⇌ D-Glucose + Maltotetraose | cytosol | - | 559301_._5_._peg_._1456 | -
rxn08935_c: Maltodextrin glucosidase (maltohexaose) | H2O + Maltohexaose ⇌ D-Glucose + Maltopentaose | cytosol | - | 559301_._5_._peg_._1456 | -
rxn08933_c: Maltodextrin glucosidase (maltotetraose) | H2O + Maltotetraose ⇌ D-Glucose + Amylotriose | cytosol | - | 559301_._5_._peg_._1456 | -
rxn00223_c: D-glucose aldose-ketose-isomerase | D-Glucose ⇌ D-Fructose | cytosol | 5.3.1.5 | 559301_._5_._peg_._561 | -
rxn00547_c: ATP:D-fructose 6-phosphotransferase | ATP + D-Fructose ⇌ ADP + H+ + D-fructose-6-phosphate | cytosol | 2.7.1.1, 2.7.1.4 | 559301_._5_._peg_._885 | -
rxn04043_c: ADP:D-fructose-6-phosphate 1-phosphotransferase | ADP + D-fructose-6-phosphate ⇌ AMP + 2 H+ + D-fructose-1,6-bisphosphate | cytosol | 2.7.1.146 | 559301_._5_._peg_._286 | -
rxn00559_c: D-mannose-6-phosphate aldose-ketose-isomerase | D-mannose-6-phosphate ⇌ D-fructose-6-phosphate | cytosol | 5.3.1.8 | 559301_._5_._peg_._567 | -